Valine, leucine and isoleucine degradation in Streptococcus gordonii
Subsystem of 1302.83 (emmamglass/Bacterial_Pathogens_GENRE_Database), a genome-scale metabolic model of Streptococcus gordonii. It holds 14 reactions and 5 genes.
The model file names no subsystems; reactions are grouped by the subsystem or pathway that their identifiers have in BiGG, VMH, KEGG or MetaCyc, so a group may be only a fragment of its pathway.
Gene identifiers with a prefix, such as lis:LIL_20263, appear to be sequence matches in KEGG and can belong to other species.

- L-methylmalonyl-CoA <=> Succinyl-CoA in the cytosol. (R)-Methylmalonyl-Coa Coa-Carbonylmutase (EC 5.4.99.2), encoded by lis:LIL_20263.
- Methacrylyl-CoA + H2O <=> (S)-3-Hydroxyisobutyryl-CoA in the cytosol. (S)-3-Hydroxyisobutyryl-CoA hydro-lyase (EC 4.2.1.17), encoded by dex:HWD60_13890.
- 2-methyl-3-hydroxy-butyryl-CoA <=> Tiglyl-CoA + H2O in the cytosol. Unsaturated Acyl-Coa Hydratase (EC 4.2.1.17), encoded by dex:HWD60_13890.
- Isovaleryl-CoA + FAD <=> FADH2 + Dimethylacryloyl-CoA in the cytosol. Isovaleryl-Coa Dehydrogenase (EC 1.3.8.4, 1.3.99.10, 1.3.99.3), encoded by hahe:ENC22_12695.
- Dimethylacryloyl-CoA + H2O <=> 3-Hydroxyisovaleryl-CoA in the cytosol. Enoyl-Coa Hydratase, 3-Hydroxyisovaleryl-Coa Forming (EC 4.2.1.17), encoded by dex:HWD60_13890.
- 2-Oxoglutarate + L-Valine <=> L-Glutamate + 3-Methyl-2-oxobutanoate in the cytosol. Valine Transaminase (EC 2.6.1.42, 2.6.1.6), encoded by sgo:SGO_1238.
- 2-Oxoglutarate + L-Isoleucine <=> L-Glutamate + 3MOP in the cytosol. Isoleucine Transaminase (EC 2.6.1.42), encoded by sgo:SGO_1238.
- 2-Oxoglutarate + L-Leucine <=> L-Glutamate + 4MOP in the cytosol. BRANCHED-CHAINAMINOTRANSFERLEU-RXN (EC 2.6.1.42, 2.6.1.6, 2.6.1.67), encoded by sgo:SGO_1238.
- TPP + 4MOP + H+ <=> 3-Methyl-1-hydroxybutyl-TPP + CO2 in the cytosol. 3-methyl-2-oxobutanoate dehydrogenase, 4-Methyl-2-oxopentanoate transforming (EC 1.2.4.4), encoded by ara:Arad_3395.
- Lipoamide + 3-Methyl-1-hydroxybutyl-TPP <=> S-(3-Methylbutanoyl)-dihydrolipoamide-E + TPP + H+ in the cytosol. rxn07433 (EC 1.2.4.4), encoded by ara:Arad_3395.
- Lipoamide + 2-Methyl-1-hydroxybutyl-TPP <=> S-(2-Methylbutanoyl)-dihydrolipoamide-E + TPP + H+ in the cytosol. rxn07435 (EC 1.2.4.4), encoded by ara:Arad_3395.
- 3MOP + TPP + H+ <=> CO2 + 2-Methyl-1-hydroxybutyl-TPP in the cytosol. 3-methyl-2-oxobutanoate dehydrogenase, 3-Methyl-2-oxopentanoate transforming (EC 1.2.4.4), encoded by ara:Arad_3395.
- 2-Methyl-1-hydroxypropyl-TPP + Lipoamide <=> TPP + S-(2-Methylpropionyl)-dihydrolipoamide in the cytosol. 3-methyl-2-oxobutanoate dehydrogenase, 2-Methyl-1-hydroxypropyl-ThPP transforming (EC 1.2.4.4), encoded by ara:Arad_3395.
- TPP + H+ + 3-Methyl-2-oxobutanoate <=> CO2 + 2-Methyl-1-hydroxypropyl-TPP in the cytosol. 3-methyl-2-oxobutanoate dehydrogenase (EC 1.2.4.4), encoded by ara:Arad_3395.

Genes: ara:Arad_3395, lis:LIL_20263, dex:HWD60_13890, hahe:ENC22_12695, sgo:SGO_1238